De Novo Triacylglycerol Biosynthesis TG(19:0/i-24:0/i-24:0) (SMP0105379, PW106420)

Organism: Rattus norvegicus
Category: Metabolite Pathway / Metabolic

Description
A triglyceride (TG, triacylglycerol, TAG, or triacylglyceride) is an ester derived from glycerol and three fatty acids. Triglycerides are the main constituents of body fat in humans and other animals, as well as vegetable fat. They are also present in the blood to enable the bidirectional transference of adipose fat and blood glucose from the liver, and are a major component of human skin oils (Wikipedia). De novo biosynthesis of triglycerides is also known as the phosphatidic acid pathway, and it is mainly associated with the liver and adipose tissue. All membrane-localized enzymes are coloured dark green in the image. First, dihydroxyacetone phosphate (or glycerone phosphate) from glycolysis is used by the cytosolic enzyme glycerol-3-phosphate dehydrogenase [NAD(+)] to synthesize sn-glycerol 3-phosphate. Second, the mitochondrial outer membrane enzyme glycerol-3-phosphate acyltransferase esterifies an acyl-group to the sn-1 position of sn-glycerol 3-phosphate to form 1-acyl-sn-glycerol 3-phosphate (lysophosphatidic acid or LPA). The next three steps are localized to the endoplasmic reticulum membrane. The enzyme 1-acyl-sn-glycerol-3-phosphate acyltransferase converts LPA into phosphatidic acid (1,2-diacyl-sn-glycerol 3-phosphate) by esterifying an acyl-group to the sn-2 position of the glycerol backbone. Next, magnesium-dependent phosphatidate phosphatase catalyzes the conversion of phosphatidic acid into diacylglycerol. Last, the enzyme diacylglycerol O-acyltransferase synthesizes triacylglycerol from diacylglycerol and a fatty acyl-CoA.

Proteins
Glycerol-3-phosphate dehydrogenase [NAD(+)] (Gpd1l, D3ZAP9); Glycerol-3-phosphate acyltransferase 2, mitochondrial (Gpat2, D3ZI76); 1-acylglycerol-3-phosphate O-acyltransferase 1; Lipin 2; Diacylglycerol O-acyltransferase 1 (Dgat1, Q9ERM3)

Metabolites
Coenzyme A; DG(19:0/i-24:0/0:0); Dihydroxyacetone phosphate; Glycerol 3-phosphate; Hydrogen Ion; Isotetracosanoyl-CoA; LPA(19:0/0:0); NAD; NADH; Nonadecanoyl-CoA; PA(19:0/i-24:0); Phosphate; TG(19:0/i-24:0/i-24:0); Water

Reactions and transport
1. NADH + Dihydroxyacetone phosphate + Hydrogen Ion => NAD + Glycerol 3-phosphate; catalyst: Glycerol-3-phosphate dehydrogenase [NAD(+)], cytoplasmic (Gpd1l)
2. Nonadecanoyl-CoA + Glycerol 3-phosphate => Coenzyme A + LPA(19:0/0:0); catalyst: Glycerol-3-phosphate acyltransferase 2, mitochondrial (Gpat2)
3. Transport: LPA(19:0/0:0) [Mitochondrial Outer Membrane] => LPA(19:0/0:0) [Endoplasmic Reticulum Membrane]
4. Isotetracosanoyl-CoA + LPA(19:0/0:0) => Coenzyme A + PA(19:0/i-24:0); catalyst: 1-acylglycerol-3-phosphate O-acyltransferase 1
5. Water + PA(19:0/i-24:0) => DG(19:0/i-24:0/0:0) + Phosphate; catalyst: Lipin 2
6. Isotetracosanoyl-CoA + DG(19:0/i-24:0/0:0) => Coenzyme A + TG(19:0/i-24:0/i-24:0); catalyst: Diacylglycerol O-acyltransferase (Dgat1)

Linked pathways
Glycolysis via Dihydroxyacetone phosphate

References
PMID 15057822, PMID 22673903